One subsystem of AGORA 1.03 Clostridium sp. L2-50, a genome-scale metabolic model of Clostridium sp. L2-50: 79 reactions and 67 genes.

reaction | equation | compartment | EC | gene rule | PMID
Acetaldehyde Reversible Transport | acetaldehyde [extracellular space] <=> acetaldehyde [cytosol] | several | - | - | -
Acetate Reversible Transport via Proton Symport | acetate [extracellular space] + H+ [extracellular space] <=> acetate [cytosol] + H+ [cytosol] | several | - | - | -
Adenosylcobalamin transport via ABC system | Adenosylcobalamin [extracellular space] + ATP [cytosol] + H2O [cytosol] => Adenosylcobalamin [cytosol] + ADP [cytosol] + H+ [cytosol] + phosphate [cytosol] | several | - | 411489.7.peg.1307 | -
L-alanyl-L-aspartate transport via ABC system | L-alanyl-L-aspartate [extracellular space] + ATP [cytosol] + H2O [cytosol] => ADP [cytosol] + L-alanyl-L-aspartate [cytosol] + H+ [cytosol] + phosphate [cytosol] | several | - | - | -
L-alanylglycine transport via ABC system | L-alanylglycine [extracellular space] + ATP [cytosol] + H2O [cytosol] => ADP [cytosol] + L-alanylglycine [cytosol] + H+ [cytosol] + phosphate [cytosol] | several | - | - | -
L-alanyl-L-histidine transport via ABC system | L-alanyl-L-histidine [extracellular space] + ATP [cytosol] + H2O [cytosol] => ADP [cytosol] + L-alanyl-L-histidine [cytosol] + H+ [cytosol] + phosphate [cytosol] | several | - | - | -
L-Alanine Reversible Transport via Proton Symport | L-alanine [extracellular space] + H+ [extracellular space] <=> L-alanine [cytosol] + H+ [cytosol] | several | - | - | -
L-arabinose transport via ABC system | L-arabinose [extracellular space] + ATP [cytosol] + H2O [cytosol] => ADP [cytosol] + L-arabinose [cytosol] + H+ [cytosol] + phosphate [cytosol] | several | 3.6.3.17 | 411489.7.peg.122 or (411489.7.peg.65 and 411489.7.peg.66 and 411489.7.peg.67) | -
L-arginine transport via ABC system | L-argininium(1+) [extracellular space] + ATP [cytosol] + H2O [cytosol] => ADP [cytosol] + L-argininium(1+) [cytosol] + H+ [cytosol] + phosphate [cytosol] | several | 3.6.3.21 | - | -
L-asparagine reversible transport via proton symport | L-asparagine [extracellular space] + H+ [extracellular space] <=> L-asparagine [cytosol] + H+ [cytosol] | several | - | - | -
L-aspartate reversible transport via proton symport | L-aspartate(1-) [extracellular space] + H+ [extracellular space] <=> L-aspartate(1-) [cytosol] + H+ [cytosol] | several | - | - | -
Biotin transport via ABC system | ATP [cytosol] + Biotin [extracellular space] + H2O [cytosol] => ADP [cytosol] + Biotin [cytosol] + H+ [cytosol] + phosphate [cytosol] | several | - | 411489.7.peg.512 | -
Butyrate Transport via Proton Symport, Reversible | butyrate [extracellular space] + H+ [extracellular space] <=> butyrate [cytosol] + H+ [cytosol] | several | - | - | -
Cob(1)alamin transport via ABC system | ATP [cytosol] + Cob(I)alamin [extracellular space] + H2O [cytosol] => ADP [cytosol] + Cob(I)alamin [cytosol] + H+ [cytosol] + phosphate [cytosol] | several | 3.6.3.33 | 411489.7.peg.1307 | -
Cob(II)alamin transport via ABC system | ATP [cytosol] + Cob(II)alamin [extracellular space] + H2O [cytosol] => ADP [cytosol] + Cob(II)alamin [cytosol] + H+ [cytosol] + phosphate [cytosol] | several | - | 411489.7.peg.1307 | -
cadmium transport out via ABC system | ATP [cytosol] + Cadmium [cytosol] + H2O [cytosol] => ADP [cytosol] + Cadmium [extracellular space] + H+ [cytosol] + phosphate [cytosol] | several | 3.6.3.3, 3.6.3.46 | 411489.7.peg.1017 or 411489.7.peg.2193 or 411489.7.peg.2259 | -
citrate-ca2[c]:H+ symporter | calcium(2+) [extracellular space] + Citrate [extracellular space] + H+ [extracellular space] <=> calcium(2+) [cytosol] + Citrate [cytosol] + H+ [cytosol] | several | - | - | -
CO2 Transporter via Diffusion | CO2 [extracellular space] <=> CO2 [cytosol] | several | - | - | -
cobalt transport in/out via permease (no H+) | Co2+ [cytosol] <=> Co2+ [extracellular space] | several | - | 411489.7.peg.1578 | -
chromate transport out via proton antiport | chromate [cytosol] + H+ [extracellular space] <=> chromate [extracellular space] + H+ [cytosol] | several | - | 411489.7.peg.1839 | -
M-diaminopimelic acid ABC transport | meso-2,6-Diaminoheptanedioate [extracellular space] + ATP [cytosol] + H2O [cytosol] => meso-2,6-Diaminoheptanedioate [cytosol] + ADP [cytosol] + H+ [cytosol] + phosphate [cytosol] | several | - | - | -
Deoxyribose transport via ABC system | ATP [cytosol] + 2-deoxy-D-ribose [extracellular space] + H2O [cytosol] => ADP [cytosol] + 2-deoxy-D-ribose [cytosol] + H+ [cytosol] + phosphate [cytosol] | several | - | 411489.7.peg.1949 and 411489.7.peg.1950 | -
D-Lactate Transport via Proton Symport | H+ [extracellular space] + (R)-lactate [extracellular space] <=> H+ [cytosol] + (R)-lactate [cytosol] | several | - | - | -
Ethanol Reversible Transport | ethanol [extracellular space] <=> ethanol [cytosol] | several | - | - | -
iron (II) transport via ABC system | ATP [cytosol] + Fe2+ [extracellular space] + H2O [cytosol] => ADP [cytosol] + Fe2+ [cytosol] + H+ [cytosol] + phosphate [cytosol] | several | - | 411489.7.peg.1656 or 411489.7.peg.734 | -
iron (III) transport via ABC system | ATP [cytosol] + Fe3+ [extracellular space] + H2O [cytosol] => ADP [cytosol] + Fe3+ [cytosol] + H+ [cytosol] + phosphate [cytosol] | several | 3.6.3.30 | - | -
formate transport in via proton symport | Formate [extracellular space] + H+ [extracellular space] <=> Formate [cytosol] + H+ [cytosol] | several | - | - | -
D-fructose transport via PEP:Pyr PTS | D-Fructose [extracellular space] + Phosphoenolpyruvate [cytosol] => D-Fructose 1-phosphate [cytosol] + pyruvate [cytosol] | several | - | (411489.7.peg.1000 and 411489.7.peg.1001 and 411489.7.peg.237 and 411489.7.peg.238 and 411489.7.peg.239) or (411489.7.peg.237 and 411489.7.peg.238 and 411489.7.peg.239) | -
D-galactose transport via ABC system | ATP [cytosol] + D-Galactose [extracellular space] + H2O [cytosol] => ADP [cytosol] + D-Galactose [cytosol] + H+ [cytosol] + phosphate [cytosol] | several | 3.6.3.17 | 411489.7.peg.1960 and 411489.7.peg.1961 and 411489.7.peg.1965 | -
D-glucose transport via ABC system | ATP [cytosol] + D-glucose [extracellular space] + H2O [cytosol] => ADP [cytosol] + D-glucose [cytosol] + H+ [cytosol] + phosphate [cytosol] | several | 3.6.3.17 | 411489.7.peg.122 or (411489.7.peg.65 and 411489.7.peg.66 and 411489.7.peg.67) | -
D-glucose transport via PEP:Pyr PTS | D-glucose [extracellular space] + Phosphoenolpyruvate [cytosol] => D-Glucose 6-phosphate [cytosol] + pyruvate [cytosol] | several | - | (411489.7.peg.1000 and 411489.7.peg.1001 and 411489.7.peg.237 and 411489.7.peg.238 and 411489.7.peg.2603) or (411489.7.peg.1000 and 411489.7.peg.1001 and 411489.7.peg.2603) or (411489.7.peg.237 and 411489.7.peg.238 and 411489.7.peg.2603) or 411489.7.peg.2603 | -
Glycyl-L-asparagine transport via ABC system | ATP [cytosol] + Glycyl-L-asparagine [extracellular space] + H2O [cytosol] => ADP [cytosol] + Glycyl-L-asparagine [cytosol] + H+ [cytosol] + phosphate [cytosol] | several | - | - | -
Glycyl-L-aspartate transport via ABC system | ATP [cytosol] + Glycyl-L-aspartate [extracellular space] + H2O [cytosol] => ADP [cytosol] + Glycyl-L-aspartate [cytosol] + H+ [cytosol] + phosphate [cytosol] | several | - | - | -
Glycine Reversible Transport via Proton Symport | Glycine [extracellular space] + H+ [extracellular space] <=> Glycine [cytosol] + H+ [cytosol] | several | - | - | -
H2O Transport via Diffusion | H2O [extracellular space] <=> H2O [cytosol] | several | - | - | -
Mercury (Hg+2) ABC transporter | ATP [cytosol] + H2O [cytosol] + Hg2+ [cytosol] => ADP [cytosol] + H+ [cytosol] + Hg2+ [extracellular space] + phosphate [cytosol] | several | - | 411489.7.peg.1017 or 411489.7.peg.2193 or 411489.7.peg.2259 | -
L-histidine reversible transport via proton symport | H+ [extracellular space] + L-histidine [extracellular space] <=> H+ [cytosol] + L-histidine [cytosol] | several | - | - | -
Hypoxanthine Transport | Hypoxanthine [extracellular space] <=> Hypoxanthine [cytosol] | several | - | 411489.7.peg.2426 | -
L-lysine reversible transport via proton symport | H+ [extracellular space] + L-lysinium(1+) [extracellular space] <=> H+ [cytosol] + L-lysinium(1+) [cytosol] | several | - | - | -
maltohexaose transport via ABC system | ATP [cytosol] + H2O [cytosol] + Maltohexaose [extracellular space] => ADP [cytosol] + H+ [cytosol] + Maltohexaose [cytosol] + phosphate [cytosol] | several | - | 411489.7.peg.46 and 411489.7.peg.47 and 411489.7.peg.48 | -
Maltotriose transport via ABC system | ATP [cytosol] + H2O [cytosol] + maltotriose [extracellular space] => ADP [cytosol] + H+ [cytosol] + maltotriose [cytosol] + phosphate [cytosol] | several | 3.6.3 | 411489.7.peg.46 and 411489.7.peg.47 and 411489.7.peg.48 | -
maltose transport via ABC system | ATP [cytosol] + H2O [cytosol] + Maltose [extracellular space] => ADP [cytosol] + H+ [cytosol] + Maltose [cytosol] + phosphate [cytosol] | several | 3.6.3.19 | 411489.7.peg.122 or (411489.7.peg.46 and 411489.7.peg.47 and 411489.7.peg.48) or (411489.7.peg.65 and 411489.7.peg.66 and 411489.7.peg.67) | -
D-mannose transport via PEP:Pyr PTS | D-Mannose [extracellular space] + Phosphoenolpyruvate [cytosol] => D-Mannose 6-phosphate [cytosol] + pyruvate [cytosol] | several | - | (411489.7.peg.1000 and 411489.7.peg.1001 and 411489.7.peg.237 and 411489.7.peg.238 and 411489.7.peg.993 and 411489.7.peg.994 and 411489.7.peg.995 and 411489.7.peg.996) or (411489.7.peg.1000 and 411489.7.peg.1001 and 411489.7.peg.993 and 411489.7.peg.994 and 411489.7.peg.995) | -
D-methionine transport via ABC system | ATP [cytosol] + H2O [cytosol] + D-Methionine [extracellular space] => ADP [cytosol] + H+ [cytosol] + D-Methionine [cytosol] + phosphate [cytosol] | several | - | 411489.7.peg.1828 and 411489.7.peg.1829 | -
L-methionine S-oxide transport via ABC system | ATP [cytosol] + H2O [cytosol] + L-Methionine Sulfoxide [extracellular space] => ADP [cytosol] + H+ [cytosol] + L-Methionine Sulfoxide [cytosol] + phosphate [cytosol] | several | - | 411489.7.peg.1828 and 411489.7.peg.1829 | -
L-methionine R-oxide transport via ABC system | ATP [cytosol] + H2O [cytosol] + L-methionine-R-sulfoxide [extracellular space] => ADP [cytosol] + H+ [cytosol] + L-methionine-R-sulfoxide [cytosol] + phosphate [cytosol] | several | - | 411489.7.peg.1828 and 411489.7.peg.1829 | -
L-methionine transport via ABC system | ATP [cytosol] + H2O [cytosol] + L-methionine [extracellular space] => ADP [cytosol] + H+ [cytosol] + L-methionine [cytosol] + phosphate [cytosol] | several | - | 411489.7.peg.1828 and 411489.7.peg.1829 | -
manganese transport via ABC system | ATP [cytosol] + H2O [cytosol] + Mn2+ [extracellular space] => ADP [cytosol] + H+ [cytosol] + Mn2+ [cytosol] + phosphate [cytosol] | several | 3.6.3.35 | - | -
Nicotinic acid transport by proton symport reversible | H+ [cytosol] + Nicotinate [cytosol] <=> H+ [extracellular space] + Nicotinate [extracellular space] | several | - | - | -
Sodium Proton Antiporter (H:Na Is 1:1) | H+ [extracellular space] + Sodium [cytosol] <=> H+ [cytosol] + Sodium [extracellular space] | several | - | 411489.7.peg.1983 or 411489.7.peg.1983 or 411489.7.peg.2247 or 411489.7.peg.2247 | -
Transport of Ammonium ion | Ammonium [extracellular space] <=> Ammonium [cytosol] | several | - | 411489.7.peg.1314 or 411489.7.peg.939 | -
NMN permease | NMN [extracellular space] => NMN [cytosol] | several | - | 411489.7.peg.2238 | -
O2 Transport (Diffusion) | O2 [extracellular space] <=> O2 [cytosol] | several | - | - | -
Lead (Pb+2) ABC transporter | ATP [cytosol] + H2O [cytosol] + Lead [cytosol] => ADP [cytosol] + H+ [cytosol] + Lead [extracellular space] + phosphate [cytosol] | several | - | 411489.7.peg.1017 or 411489.7.peg.2193 or 411489.7.peg.2259 | -
phosphate transport via ABC system | ATP [cytosol] + H2O [cytosol] + phosphate [extracellular space] => ADP [cytosol] + H+ [cytosol] + 2 phosphate [cytosol] | several | 3.6.3.27 | 411489.7.peg.2326 and 411489.7.peg.2327 and 411489.7.peg.2328 and 411489.7.peg.2329 | -
PIt7ir | 3 Sodium [extracellular space] + phosphate [extracellular space] => 3 Sodium [cytosol] + phosphate [cytosol] | several | - | 411489.7.peg.1386 or 411489.7.peg.2323 | -
proline transporter | Sodium [extracellular space] + L-proline [extracellular space] <=> Sodium [cytosol] + L-proline [cytosol] | several | - | 411489.7.peg.1136 or 411489.7.peg.1313 | -
Putrescine-ABC transport | ATP [cytosol] + H2O [cytosol] + Putrescine [extracellular space] => ADP [cytosol] + H+ [cytosol] + phosphate [cytosol] + Putrescine [cytosol] | several | 3.6.3.31 | (411489.7.peg.1731 and 411489.7.peg.1732 and 411489.7.peg.1733 and 411489.7.peg.1734) or (411489.7.peg.2376 and 411489.7.peg.2377 and 411489.7.peg.2378 and 411489.7.peg.2379) | -
Transport of Pyridoxamine via Diffusion | Pyridoxamine [extracellular space] <=> Pyridoxamine [cytosol] | several | - | 411489.7.peg.1584 | -
Transport of Pyridoxine via Diffusion | Pyridoxine [extracellular space] <=> Pyridoxine [cytosol] | several | - | 411489.7.peg.1584 | -
Transport of Pyridoxal | Pyridoxal [extracellular space] <=> Pyridoxal [cytosol] | several | - | 411489.7.peg.1584 | -
riboflavin transport in via proton symport reversible | H+ [extracellular space] + Riboflavin [extracellular space] <=> H+ [cytosol] + Riboflavin [cytosol] | several | - | - | -
sulfate transport in via proton symport | H+ [extracellular space] + sulfate [extracellular space] <=> H+ [cytosol] + sulfate [cytosol] | several | - | 411489.7.peg.1824 | -
spermidine transport via ABC system | ATP [cytosol] + H2O [cytosol] + Spermidine [extracellular space] => ADP [cytosol] + H+ [cytosol] + phosphate [cytosol] + Spermidine [cytosol] | several | 3.6.3.31 | (411489.7.peg.1731 and 411489.7.peg.1732 and 411489.7.peg.1733 and 411489.7.peg.1734) or (411489.7.peg.2376 and 411489.7.peg.2377 and 411489.7.peg.2378 and 411489.7.peg.2379) | -
L-threonine reversible transport via proton symport | H+ [extracellular space] + L-threonine [extracellular space] <=> H+ [cytosol] + L-threonine [cytosol] | several | - | - | -
uracil transport in via proton symport reversible | H+ [extracellular space] + uracil [extracellular space] <=> H+ [cytosol] + uracil [cytosol] | several | - | 411489.7.peg.318 | -
Urea Transport via Facilitate Diffusion | Urea [extracellular space] <=> Urea [cytosol] | several | - | - | -
D-Xylose Reversible Transport | aldehydo-D-xylose [extracellular space] <=> aldehydo-D-xylose [cytosol] | several | - | 411489.7.peg.1416 | -
zinc transport via ABC system | ATP [cytosol] + H2O [cytosol] + Zinc [extracellular space] => ADP [cytosol] + H+ [cytosol] + phosphate [cytosol] + Zinc [cytosol] | several | 3.6.3.5 | - | -
Major Facilitator (Mfs) Tcdb:2.A.18.6.3 | L-glutamate(1-) [extracellular space] + Sodium [extracellular space] => L-glutamate(1-) [cytosol] + Sodium [cytosol] | several | - | 411489.7.peg.620 | -
Major Facilitator(MFS) TCDB:2.A.1.14.6 | Chloride [extracellular space] <=> Chloride [cytosol] | several | - | - | -
Copper transport via ABC system | ATP [cytosol] + Cu2+ [extracellular space] + H2O [cytosol] => ADP [cytosol] + Cu2+ [cytosol] + H+ [cytosol] + phosphate [cytosol] | several | 3.6.3.4 | 411489.7.peg.1017 or 411489.7.peg.2193 or 411489.7.peg.2259 | -
Copper export via ATPase | ATP [cytosol] + Cu2+ [cytosol] + H2O [cytosol] => ADP [cytosol] + Cu2+ [extracellular space] + H+ [cytosol] + phosphate [cytosol] | several | 3.6.3, 3.6.3.4 | 411489.7.peg.1017 or 411489.7.peg.2193 or 411489.7.peg.2259 | -
potassium transport via uniport reversible (facilitated diffusion) | potassium [extracellular space] <=> potassium [cytosol] | several | - | 411489.7.peg.2443 | -
potassium proton antiporter irreversible | H+ [extracellular space] + potassium [cytosol] => H+ [cytosol] + potassium [extracellular space] | several | - | (411489.7.peg.1804 and 411489.7.peg.1805) or (411489.7.peg.1841 and 411489.7.peg.1842) or (411489.7.peg.713 and 411489.7.peg.714) | -
magnesium transport via ABC system | ATP [cytosol] + H2O [cytosol] + magnesium [extracellular space] => ADP [cytosol] + H+ [cytosol] + magnesium [cytosol] + phosphate [cytosol] | several | 3.6.3.2 | - | -
magnesium transport in/out via permease (no H+) | magnesium [cytosol] <=> magnesium [extracellular space] | several | - | 411489.7.peg.1578 | -
D-ribose transport out via ABC system | ATP [cytosol] + H2O [cytosol] + D-ribose [cytosol] => ADP [cytosol] + H+ [cytosol] + phosphate [cytosol] + D-ribose [extracellular space] | several | - | 411489.7.peg.1949 and 411489.7.peg.1950 | -
D-ribose transport via ABC system | ATP [cytosol] + H2O [cytosol] + D-ribose [extracellular space] => ADP [cytosol] + H+ [cytosol] + phosphate [cytosol] + D-ribose [cytosol] | several | 3.6.3.17 | 411489.7.peg.1949 and 411489.7.peg.1950 | -

Subsystem: Transport, extracellular